# Lysine biosynthesis - Bacillus thuringiensis HD-771
KEGG pathway bti00300
Organism: Bacillus thuringiensis HD-771 (Prokaryotes > Bacteria > Bacilli > Bacillus)
The steps and any description are KEGG's general ones. This genome's genes are matched to them by orthology.
Class: Metabolism > Amino acid metabolism

[Lysine biosynthesis, acetyl-DAP pathway, aspartate => lysine (module M00525, complete in this genome)]
1) L-Aspartate => 4-Phospho-L-aspartate. ATP + L-Aspartate <=> ADP + 4-Phospho-L-aspartate (R00480, EC 2.7.2.4). Catalysed by aspartate kinase: BTG_00250, BTG_11685.
2) 4-Phospho-L-aspartate => L-Aspartate 4-semialdehyde. L-Aspartate 4-semialdehyde + Orthophosphate + NADP+ <=> 4-Phospho-L-aspartate + NADPH + H+ (R02291, EC 1.2.1.11). Catalysed by aspartate-semialdehyde dehydrogenase: BTG_00245, BTG_08050.
3) L-Aspartate 4-semialdehyde => (2S,4S)-4-Hydroxy-2,3,4,5-tetrahydrodipicolinate. L-Aspartate 4-semialdehyde + Pyruvate <=> (2S,4S)-4-Hydroxy-2,3,4,5-tetrahydrodipicolinate + H2O (R10147, EC 4.3.3.7). Catalysed by 4-hydroxy-tetrahydrodipicolinate synthase: BTG_00255, BTG_05175.
4) (2S,4S)-4-Hydroxy-2,3,4,5-tetrahydrodipicolinate => 2,3,4,5-Tetrahydrodipicolinate. 2,3,4,5-Tetrahydrodipicolinate + NAD+ + H2O <=> (2S,4S)-4-Hydroxy-2,3,4,5-tetrahydrodipicolinate + NADH + H+ (R04198, EC 1.17.1.8). Catalysed by 4-hydroxy-tetrahydrodipicolinate reductase: BTG_13080. Alternatively: 2,3,4,5-Tetrahydrodipicolinate + NADP+ + H2O <=> (2S,4S)-4-Hydroxy-2,3,4,5-tetrahydrodipicolinate + NADPH + H+ (R04199, EC 1.17.1.8). Catalysed by 4-hydroxy-tetrahydrodipicolinate reductase: BTG_13080.
5) 2,3,4,5-Tetrahydrodipicolinate => N-Acetyl-L-2-amino-6-oxopimelate. 2,3,4,5-Tetrahydrodipicolinate + Acetyl-CoA + H2O <=> N-Acetyl-L-2-amino-6-oxopimelate + CoA (R04364, EC 2.3.1.89). Catalysed by tetrahydrodipicolinate N-acetyltransferase: BTG_29520.
6) N-Acetyl-L-2-amino-6-oxopimelate => N6-Acetyl-LL-2,6-diaminoheptanedioate. N6-Acetyl-LL-2,6-diaminoheptanedioate + 2-Oxoglutarate <=> N-Acetyl-L-2-amino-6-oxopimelate + L-Glutamate (R04467, EC 2.6.1.-). Catalysed by aminotransferase: BTG_29375.
7) N6-Acetyl-LL-2,6-diaminoheptanedioate <=> LL-2,6-Diaminoheptanedioate. N6-Acetyl-LL-2,6-diaminoheptanedioate + H2O <=> Acetate + LL-2,6-Diaminoheptanedioate (R02733, EC 3.5.1.47). Catalysed by N-acetyldiaminopimelate deacetylase: BTG_29525.
8) LL-2,6-Diaminoheptanedioate <=> meso-2,6-Diaminoheptanedioate (R02735, EC 5.1.1.7). Catalysed by diaminopimelate epimerase: dapF (BTG_24185).
9) meso-2,6-Diaminoheptanedioate => L-Lysine. meso-2,6-Diaminoheptanedioate <=> L-Lysine + CO2 (R00451, EC 4.1.1.20). Catalysed by diaminopimelate decarboxylase: BTG_13645.

[Lysine biosynthesis, succinyl-DAP pathway, aspartate => lysine (module M00016, partly present)]
1) L-Aspartate => 4-Phospho-L-aspartate. Reaction R00480 (BTG_00250, BTG_11685), as in step 1 of module M00525.
2) 4-Phospho-L-aspartate => L-Aspartate 4-semialdehyde. Reaction R02291 (BTG_00245, BTG_08050), as in step 2 of module M00525.
3) L-Aspartate 4-semialdehyde => (2S,4S)-4-Hydroxy-2,3,4,5-tetrahydrodipicolinate. Reaction R10147 (BTG_00255, BTG_05175), as in step 3 of module M00525.
4) (2S,4S)-4-Hydroxy-2,3,4,5-tetrahydrodipicolinate => 2,3,4,5-Tetrahydrodipicolinate. Reaction R04198 (BTG_13080), as in step 4 of module M00525. Alternatively: Reaction R04199 (BTG_13080), as in step 4 of module M00525.
5) 2,3,4,5-Tetrahydrodipicolinate => N-Succinyl-2-L-amino-6-oxoheptanedioate. Reaction R04365. No gene is listed for this step.
6) N-Succinyl-2-L-amino-6-oxoheptanedioate <=> N-Succinyl-LL-2,6-diaminoheptanedioate. N-Succinyl-LL-2,6-diaminoheptanedioate + 2-Oxoglutarate <=> N-Succinyl-2-L-amino-6-oxoheptanedioate + L-Glutamate (R04475, EC 2.6.1.17). Catalysed by acetylornithine/N-succinyldiaminopimelate aminotransferase: BTG_04305, argD (BTG_28760).
7) N-Succinyl-LL-2,6-diaminoheptanedioate => LL-2,6-Diaminoheptanedioate. N-Succinyl-LL-2,6-diaminoheptanedioate + H2O <=> Succinate + LL-2,6-Diaminoheptanedioate (R02734, EC 3.5.1.18). Catalysed by succinyl-diaminopimelate desuccinylase: BTG_25330.
8) LL-2,6-Diaminoheptanedioate <=> meso-2,6-Diaminoheptanedioate. Reaction R02735 (dapF), as in step 8 of module M00525.
9) meso-2,6-Diaminoheptanedioate => L-Lysine. Reaction R00451 (BTG_13645), as in step 9 of module M00525.

[Further reactions]
* 2,3,4,5-Tetrahydrodipicolinate <=> LL-2,6-Diaminoheptanedioate. LL-2,6-Diaminoheptanedioate + 2-Oxoglutarate <=> 2,3,4,5-Tetrahydrodipicolinate + L-Glutamate + H2O (R07613, EC 2.6.1.83). Catalysed by LL-diaminopimelate aminotransferase: BTG_04860.
* meso-2,6-Diaminoheptanedioate => UDP-N-acetylmuramoyl-L-alanyl-gamma-D-glutamyl-meso-2,6-diaminopimelate. ATP + UDP-N-acetylmuramoyl-L-alanyl-D-glutamate + meso-2,6-Diaminoheptanedioate <=> ADP + Orthophosphate + UDP-N-acetylmuramoyl-L-alanyl-gamma-D-glutamyl-meso-2,6-diaminopimelate (R02788, EC 6.3.2.13). Catalysed by UDP-N-acetylmuramoyl-L-alanyl-D-glutamate--2,6-diaminopimelate ligase: murE (BTG_30195).
* UDP-N-acetylmuramoyl-L-alanyl-gamma-D-glutamyl-meso-2,6-diaminopimelate => UDP-N-acetylmuramoyl-L-alanyl-D-glutamyl-6-carboxy-L-lysyl-D-alanyl-D-alanine. ATP + UDP-N-acetylmuramoyl-L-alanyl-gamma-D-glutamyl-meso-2,6-diaminopimelate + D-Alanyl-D-alanine <=> ADP + Orthophosphate + UDP-N-acetylmuramoyl-L-alanyl-D-glutamyl-6-carboxy-L-lysyl-D-alanyl-D-alanine (R04617, EC 6.3.2.10). Catalysed by UDP-N-acetylmuramoyl-tripeptide--D-alanyl-D-alanine ligase: BTG_19760.
* L-Homoserine <=> L-Aspartate 4-semialdehyde. L-Homoserine + NAD+ <=> L-Aspartate 4-semialdehyde + NADH + H+ (R01773, EC 1.1.1.3). Catalysed by homoserine dehydrogenase: BTG_06690, BTG_10105, BTG_21365.
* L-Homoserine <=> L-Aspartate 4-semialdehyde. L-Homoserine + NADP+ <=> L-Aspartate 4-semialdehyde + NADPH + H+ (R01775, EC 1.1.1.3). Catalysed by homoserine dehydrogenase: BTG_06690, BTG_10105, BTG_21365.

[Compounds on the reference map, across all species]
Acetyl-CoA; 2-Oxoglutarate; L-Lysine; L-Aspartate; L-Homoserine; 2-Oxoadipate; L-Aspartate 4-semialdehyde; N6-(L-1,3-Dicarboxypropyl)-L-lysine; LL-2,6-Diaminoheptanedioate; meso-2,6-Diaminoheptanedioate; L-2-Aminoadipate; (R)-2-Hydroxybutane-1,2,4-tricarboxylate; 4-Phospho-L-aspartate; L-2-Amino-6-oxoheptanedioate; 2,3,4,5-Tetrahydrodipicolinate; (Z)-But-1-ene-1,2,4-tricarboxylate; L-2-Aminoadipate 6-semialdehyde; N6-Acetyl-LL-2,6-diaminoheptanedioate; N-Succinyl-LL-2,6-diaminoheptanedioate; N-Succinyl-2-L-amino-6-oxoheptanedioate; UDP-N-acetylmuramoyl-L-alanyl-gamma-D-glutamyl-meso-2,6-diaminopimelate; UDP-N-acetylmuramoyl-L-alanyl-D-glutamyl-6-carboxy-L-lysyl-D-alanyl-D-alanine; alpha-Aminoadipoyl-S-acyl enzyme; N-Acetyl-L-2-amino-6-oxopimelate; L-2-Aminoadipate adenylate; Homoisocitrate; L-Pyrrolysine; LysW-gamma-L-alpha-aminoadipate; LysW-gamma-L-alpha-aminoadipyl 6-phosphate; LysW-gamma-L-alpha-aminoadipate 6-semialdehyde; LysW-gamma-L-lysine; (2S,4S)-4-Hydroxy-2,3,4,5-tetrahydrodipicolinate; (2R,3R)-3-Methylornithine; (2R,3R)-3-Methylornithinyl-N6-lysine; (2R,3R)-3-Methylglutamyl-5-semialdehyde-N6-lysine

[Modules complete in this genome]
* Lysine biosynthesis, DAP aminotransferase pathway, aspartate => lysine (M00527)
* Lysine biosynthesis, acetyl-DAP pathway, aspartate => lysine (M00525)

[Related pathways]
* Glycolysis / Gluconeogenesis; Citrate cycle (TCA cycle); Alanine, aspartate and glutamate metabolism; Glycine, serine and threonine metabolism; Lysine degradation; Peptidoglycan biosynthesis; Pyruvate metabolism
